# Sulfur cycle - Pirellula sp. SH-Sr6A
KEGG pathway pir01320
Organism: Pirellula sp. SH-Sr6A (Prokaryotes > Bacteria > Planctomycetota > Pirellula)
Projected from a reference pathway through KEGG orthologs, so not all of it need apply to this organism.
Class: Pathway map

Assimilatory sulfate reduction, sulfate => H2S (module M00176, complete in this genome):
(1) Sulfate => Adenylyl sulfate. ATP + Sulfate <=> Diphosphate + Adenylyl sulfate (R00529, EC 2.7.7.4). Catalysed by bifunctional enzyme CysN/CysC: cysNC (VN12_20355); sulfate adenylyltransferase subunit 2: cysD (VN12_20350).
(2) Adenylyl sulfate => 3'-Phosphoadenylyl sulfate. ATP + Adenylyl sulfate <=> ADP + 3'-Phosphoadenylyl sulfate (R00509, EC 2.7.1.25). Catalysed by adenylylsulfate kinase: cysC (VN12_07400); bifunctional enzyme CysN/CysC: cysNC.
(3) 3'-Phosphoadenylyl sulfate => Sulfite. Thioredoxin + 3'-Phosphoadenylyl sulfate <=> Thioredoxin disulfide + Sulfite + Adenosine 3',5'-bisphosphate (R02021, EC 1.8.4.8). Catalysed by phosphoadenosine phosphosulfate reductase: cysH (VN12_23915).
(4) Sulfite => Hydrogen sulfide. Hydrogen sulfide + 3 NADP+ + 3 H2O <=> Sulfite + 3 NADPH + 3 H+ (R00858, EC 1.8.1.2). Catalysed by sulfite reductase (NADPH) flavoprotein alpha-component: cysJ (VN12_22105). Alternatively: Hydrogen sulfide + 6 Oxidized ferredoxin + 3 H2O <=> Sulfite + 6 Reduced ferredoxin + 6 H+ (R00859, EC 1.8.7.1). Catalysed by sulfite reductase (ferredoxin): sir_1 (VN12_21645).

Further reactions:
- Thiosulfate => Tetrathionate. 2 Thiosulfate + 2 Ferricytochrome c <=> Tetrathionate + 2 Ferrocytochrome c (R00029, EC 1.8.2.2). Catalysed by thiosulfate dehydrogenase: VN12_20400.
- Hydrogen sulfide => L-Cysteine. O-Acetyl-L-serine + Hydrogen sulfide <=> L-Cysteine + Acetate (R00897, EC 2.5.1.47). Catalysed by cysteine synthase: cysK1_1 (VN12_13330), cysK1_2 (VN12_15860).

Modules complete in this genome:
- Cysteine biosynthesis, serine => cysteine (M00021)
- Assimilatory sulfate reduction, sulfate => H2S (M00176)
